# Degradation of aromatic compounds - Shewanella sp. LZH-2
KEGG pathway shel01220
Organism: Shewanella sp. LZH-2 (Prokaryotes > Bacteria > other Gammaproteobacteria > Shewanella)
Derived from the reference map by orthology, which does not show that the pathway is active here.
Only part of this genome's gene assignments is listed here.
Class: Pathway map

Microorganisms are known to be capable of degrading diverse chemical substances including man-made chemicals in the environment that are mostly aromatic compounds. This diagram illustrates combination patterns of reaction modules for biodegradation of aromatic compounds, consisting of three main types of ring dihydroxylation modules, followed by meta- or ortho-cleavage modules, together with an optional preprocessing module for converting methyl group to carboxyl group on the aromatic ring.

## Reactions
Acetaldehyde => Acetyl-CoA. Acetaldehyde + CoA + NAD+ <=> Acetyl-CoA + NADH + H+ (R00228, EC 1.2.1.10). Catalysed by acetaldehyde dehydrogenase / alcohol dehydrogenase: adhE (JM642_11500).
1-Hydroxymethylnaphthalene => 1-Naphthaldehyde. 1-Hydroxymethylnaphthalene + NAD+ <=> 1-Naphthaldehyde + NADH + H+ (R06917, EC 1.1.1.1). Catalysed by acetaldehyde dehydrogenase / alcohol dehydrogenase: adhE.
(2-Naphthyl)methanol => 2-Naphthaldehyde. (2-Naphthyl)methanol + NAD+ <=> 2-Naphthaldehyde + NADH + H+ (R06927, EC 1.1.1.1). Catalysed by acetaldehyde dehydrogenase / alcohol dehydrogenase: adhE.
